output_pathwaytools_LF82 (PaulineGHG/aucomana): L-methionine biosynthesis II (plants)
Organism: an organism or community that the file does not name
6 reactions and 5 genes.

1. Homoserine kinase (HOMOSERKIN-RXN)
   L-homoserine + ATP => H+ + O-phospho-L-homoserine + ADP  (cytosol)
   Genes: LF82_2260

2. Cystathionine gamma-synthase (CYSPH-RXN)
   L-cysteine + O-phospho-L-homoserine => L-cystathionine + phosphate  (cytosol)
   Genes: LF82_1318

3. Beta-cystathionase (RXN-15131)
   L-cystathionine => 2-aminoprop-2-enoate + L-homocysteine  (cytosol)
   Genes: (LF82_449) or (LF82_1319)

4. RXN-15124
   2-aminoprop-2-enoate => 2-iminopropanoate  (cytosol)

5. RXN-15127
   2-iminopropanoate + H2O => pyruvate + ammonium  (cytosol)

6. Methionine synthase (HOMOCYSMET-RXN)
   5-methyltetrahydropteroyl tri-L-glutamate + L-homocysteine => tetrahydropteroyl tri-L-glutamate + L-methionine  (cytosol)
   Genes: LF82_1323

Genes: LF82_1318, LF82_1323, LF82_2260, LF82_449, LF82_1319